MegaModel for ASV00041;seqs=738577;samples=964 from 1 members (ModelSEED/MicrobiomeNotebooks): Reactions with no subsystem
Organism: an organism or community that the file does not name
9 reactions and 19 genes.

1. amidase, EC 3.5.1.4
   Acrylamide + H2O -> acrylate + Ammonium  (cytosol)
   Genes: C8D73_RS10190

2. 4-carboxymuconolactone decarboxylase, EC 4.1.1.44
   2-Carboxy-2,5-dihydro-5-oxofuran-2-acetate + H+ -> 5-Oxo-4,5-dihydrofuran-2-acetate + CO2  (cytosol)
   Genes: C8D73_RS06615 or C8D73_RS04710 or C8D73_RS04725 or C8D73_RS05875

3. Malonate decarboxylase, EC 4.1.1.89
   Malonate + H+ -> Acetate + CO2  (cytosol)
   Genes: C8D73_RS05650 and unknown gene and C8D73_RS05645 and unknown genes and C8D73_RS05660

4. Nitrogenase, EC 1.19.6.1
   8 Reduced ferredoxin + 2 Nitrogen + 16 ATP + 16 H2O -> 8 Oxidized ferredoxin + 16 ADP + 2 Hydrogen + 12 H+ + 4 Ammonium + 16 phosphate  (cytosol)
   Genes: C8D73_RS10130

5. 2-oxoglutarate synthase (rev), EC 1.2.7.3
   CO2 + Reduced ferredoxin + Succinyl-CoA <-> 2-Oxoglutarate + CoA + Oxidized ferredoxin + H+  (cytosol)
   Genes: C8D73_RS04305 or C8D73_RS11140 or C8D73_RS11150 or C8D73_RS11145 or C8D73_RS04310 or C8D73_RS11065 or C8D73_RS05105

6. Stearoyl-glycerol-3-phosphate O-acyltransferase
   Glycerol 3-phosphate + Stearoyl-CoA (n-C18:0CoA) -> 1-octadecanoyl-sn-glycerol 3-phosphate + CoA  (cytosol)
   Genes: C8D73_RS00535 and C8D73_RS02410

7. thymidine kinase GTPThymidine, EC 2.7.1.21
   GTP + Thymidine -> dTMP + GDP + H+  (cytosol)

8. Formamidopyrimidine Nucleoside Triphosphate 7, 8-8, 9-Dihydrolase, EC 3.5.4.16
   Formamidopyrimidine nucleoside triphosphate + H2O -> 2,5-Diaminopyrimidine nucleoside triphosphate + Formate + H+  (cytosol)
   Genes: C8D73_RS01805

9. bio1
   0.0079397 10-Formyltetrahydrofolate + 0.0079397 2-Demethylmenaquinone 8 + 0.0079397 5-Methyltetrahydrofolate + 0.0079397 acyl carrier protein + 0.0018061 Peptidoglycan polymer (n subunits) + 0.0079397 Adenosylcobalamin + 0.26756 L-alanine + 0.0079397 S-Adenosyl-L-methionine + 0.1934 L-arginine + 0.14833 L-asparagine + 0.14833 L-aspartate + 41.2914 ATP + 0.0079397 calcium(2+) + 0.0079397 Chloride + 0.0085871 cardiolipin (tetraoctadecanoyl, n-C18:0) + 0.0085871 cardiolipin (14-methyl-hexadecanoyl, anteiso-C17) + 0.0085871 cardiolipin (15-methyl-hexadecanoyl, iso-C17) + 0.0079397 CoA + 0.0079397 Co2+ + 0.025039 core oligosaccharide lipid A + 0.026124 CTP + 0.0079397 Cu2+ + 0.056954 L-cysteine + 0.015104 dATP + 0.011771 dCTP + 0.011771 dGTP + DNA replication + 0.015104 dTTP + 0.0079397 FAD + 0.0079397 Fe2+ + 0.0079397 Fe3+ + 0.261 L-glutamine + 0.261 L-glutamate + 0.40933 Glycine + 0.0079397 Reduced glutathione + 0.042403 GTP + 41.257 H+ + 0.081948 L-histidine + 0.27043 L-isoleucine + 0.0079397 potassium + 0.02504 KDO(2)-lipid IV(A) with laurate + 0.34746 L-leucine + 0.3237 L-lysine + 0.1135 L-methionine + 0.0079397 magnesium + 0.0079397 Mn2+ + 0.0079397 Menaquinone 8 + 0.0079397 NAD+ + 0.0079397 NADP+ + 0.0085871 phosphatidylethanolamine (dioctadecanoyl, n-C18:0) + 0.0085871 Phosphatidylethanolamine (14-methyl-hexadecanoyl, anteiso-C17) + 0.0085871 Phosphatidylethanolamine (15-methyl-hexadecanoyl, iso-C17) + 0.0085871 Phosphatidylglycerol (dioctadecanoyl, n-C18:0) + 0.0085871 Phosphatidylglycerol (14-methyl-hexadecanoyl, anteiso-C17) + 0.0085871 Phosphatidylglycerol (15-methyl-hexadecanoyl, iso-C17) + 0.17619 L-phenylalanine + 0.0079397 Protoheme + 0.16103 L-proline + Protein biosynthesis + 0.0079397 Putrescine + 0.0079397 Pyridoxal 5-phosphate + 0.0079397 Ubiquinone-8 + 0.0079397 Riboflavin + RNA transcription + 0.21675 L-serine + 0.0079397 Siroheme + 0.0079397 sulfate + 0.0079397 Spermidine + 0.0079397 5,6,7,8-Tetrahydrofolate + 0.0079397 Thiamine diphosphate + 0.18684 L-threonine + 0.054496 L-tryptophan + 0.11104 L-tyrosine + 0.0018061 Undecaprenyl diphosphate + 0.028225 UTP + 0.30772 L-valine + 0.0079397 Zinc -> 0.0072242 Peptidoglycan polymer (n-1 subunits) + 41.257 ADP + 0.0079397 apoprotein + Produced biomass + 0.0079397 Cobinamide + 0.0079397 5,6-Dimethylbenzimidazole + 45.354 H2O + 41.2491 phosphate + 0.1849 Diphosphate  (cytosol)